Pathway: Biosynthesis of secondary metabolites - Dehalococcoides mccartyi CG1 (part 2 of 2)
KEGG pathway dmx01110
Organism: Dehalococcoides mccartyi CG1 (Prokaryotes > Bacteria > Chloroflexota > Dehalococcoides)
Genes are placed on KEGG's reference pathway by orthology. The organism may not use every step.

Further reactions:
- D-Fructose 6-phosphate <=> D-Mannose 6-phosphate. D-Mannose 6-phosphate <=> D-Fructose 6-phosphate (R00772, EC 5.3.1.8). Catalysed by glucose/mannose-6-phosphate isomerase: X792_02465.
- D-Mannose 1-phosphate <=> GDP-mannose. GTP + D-Mannose 1-phosphate <=> Diphosphate + GDP-mannose (R00885, EC 2.7.7.13). Catalysed by mannose-1-phosphate guanylyltransferase: X792_05550.
- Anthraniloyl-CoA <=> 2-Methylquinolin-4-ol. Anthraniloyl-CoA + 2 Malonyl-CoA <=> 2-Methylquinolin-4-ol + 3 CO2 + 3 CoA (R12049, EC 2.3.1.-). Catalysed by acyl carrier protein: X792_05955.
- Indoleglycerol phosphate <=> Indole. Indoleglycerol phosphate <=> Indole + D-Glyceraldehyde 3-phosphate (R02340, EC 4.2.1.20). Catalysed by tryptophan synthase alpha chain: X792_06945; tryptophan synthase beta chain: X792_06940; tryptophan synthase beta chain: X792_04755.
- L-Methionine <=> S-Adenosyl-L-methionine. Orthophosphate + Diphosphate + S-Adenosyl-L-methionine <=> ATP + L-Methionine + H2O (R00177, EC 2.5.1.6). Catalysed by S-adenosylmethionine synthetase: X792_02480.
- Acetyl-CoA + Oxaloacetate <=> Citrate. Citrate + CoA <=> Acetyl-CoA + H2O + Oxaloacetate (R00351, EC 2.3.3.3). Catalysed by citrate (Re)-synthase: X792_08080.
- (S)-Malate <=> Oxaloacetate. (S)-Malate + NAD+ <=> Oxaloacetate + NADH + H+ (R00342, EC 1.1.1.37). Catalysed by malate dehydrogenase: X792_02175.
- D-Glucose 1-phosphate <=> dTDP-glucose. dTTP + D-Glucose 1-phosphate <=> Diphosphate + dTDP-glucose (R02328, EC 2.7.7.24). Catalysed by glucose-1-phosphate thymidylyltransferase: X792_02570.
- Chorismate <=> Prephenate (R01715, EC 5.4.99.5). Catalysed by chorismate mutase / prephenate dehydratase: X792_02225.
- Prephenate <=> Phenylpyruvate. Prephenate <=> Phenylpyruvate + H2O + CO2 (R01373, EC 4.2.1.51). Catalysed by prephenate dehydratase: X792_07790; chorismate mutase / prephenate dehydratase: X792_02225.
- Phenylpyruvate <=> L-Phenylalanine. L-Phenylalanine + 2-Oxoglutarate <=> Phenylpyruvate + L-Glutamate (R00694, EC 2.6.1.9). Catalysed by histidinol-phosphate aminotransferase: X792_03175, X792_03930.
- L-Arogenate <=> L-Phenylalanine. L-Arogenate <=> L-Phenylalanine + H2O + CO2 (R00691, EC 4.2.1.51). Catalysed by prephenate dehydratase: X792_07790; chorismate mutase / prephenate dehydratase: X792_02225.
- trans,trans-Farnesyl diphosphate <=> di-trans,poly-cis-Undecaprenyl diphosphate. trans,trans-Farnesyl diphosphate + 8 Isopentenyl diphosphate <=> di-trans,poly-cis-Undecaprenyl diphosphate + 8 Diphosphate (R06447, EC 2.5.1.31). Catalysed by undecaprenyl diphosphate synthase: X792_01790.
- trans,trans-Farnesyl diphosphate <=> all-trans-Octaprenyl diphosphate. trans,trans-Farnesyl diphosphate + 5 Isopentenyl diphosphate <=> all-trans-Octaprenyl diphosphate + 5 Diphosphate (R09248, EC 2.5.1.90). Catalysed by octaprenyl-diphosphate synthase: X792_01865.
- Acyl-carrier protein + Malonyl-CoA <=> Malonyl-[acyl-carrier protein]. Malonyl-CoA + Acyl-carrier protein <=> CoA + Malonyl-[acyl-carrier protein] (R01626, EC 2.3.1.39). Catalysed by [acyl-carrier-protein] S-malonyltransferase: X792_05940.
- Acetate <=> Acetyl-CoA. ATP + Acetate + CoA <=> AMP + Diphosphate + Acetyl-CoA (R00235, EC 6.2.1.1). Catalysed by acetyl-CoA synthetase: X792_05555.
- Malonyl-CoA <=> Dodecanoyl-[acyl-carrier protein]. Malonyl-CoA + Acetyl-CoA <=> Dodecanoyl-[acyl-carrier protein] (R11671). Catalysed by 3-oxoacyl-[acyl-carrier protein] reductase: X792_05945; enoyl-[acyl-carrier protein] reductase I: X792_05920; [acyl-carrier-protein] S-malonyltransferase: X792_05940.
- Pyruvate <=> Phosphoenolpyruvate. ATP + Pyruvate + H2O <=> AMP + Phosphoenolpyruvate + Orthophosphate (R00199, EC 2.7.9.2). Catalysed by pyruvate, water dikinase: X792_02685.
- Pyruvate <=> Acetyl-CoA. 2 Reduced ferredoxin + Acetyl-CoA + CO2 + 2 H+ <=> 2 Oxidized ferredoxin + Pyruvate + CoA (R01196, EC 1.2.7.1). Catalysed by pyruvate ferredoxin oxidoreductase alpha subunit: porA (X792_03355); pyruvate ferredoxin oxidoreductase beta subunit: X792_03360; pyruvate ferredoxin oxidoreductase delta subunit: X792_03350; pyruvate ferredoxin oxidoreductase gamma subunit: X792_03345.
- L-Tyrosine <=> 3-(4-Hydroxyphenyl)pyruvate. L-Tyrosine + 2-Oxoglutarate <=> 3-(4-Hydroxyphenyl)pyruvate + L-Glutamate (R00734, EC 2.6.1.9). Catalysed by histidinol-phosphate aminotransferase: X792_03175, X792_03930.
- Dimethylallyl diphosphate <=> tRNA containing 6-isopentenyladenosine. Dimethylallyl diphosphate + tRNA adenine <=> Diphosphate + tRNA containing 6-isopentenyladenosine (R01122, EC 2.5.1.75). Catalysed by tRNA dimethylallyltransferase: X792_03435.
- Dimethylallyl diphosphate <=> 1-Hydroxy-2-methyl-2-butenyl 4-diphosphate. Dimethylallyl diphosphate + 2 Oxidized ferredoxin + H2O <=> 1-Hydroxy-2-methyl-2-butenyl 4-diphosphate + 2 Reduced ferredoxin + 2 H+ (R08210, EC 1.17.7.4). Catalysed by 4-hydroxy-3-methylbut-2-en-1-yl diphosphate reductase: X792_06290.
- L-Glutamate <=> 2-Oxoglutarate. 2 L-Glutamate + NADP+ <=> L-Glutamine + 2-Oxoglutarate + NADPH + H+ (R00114, EC 1.4.1.13). Catalysed by glutamate synthase (NADPH) small chain: X792_00195.
- L-Glutamate <=> L-Glutamyl 5-phosphate. ATP + L-Glutamate <=> ADP + L-Glutamyl 5-phosphate (R00239, EC 2.7.2.11). Catalysed by glutamate 5-kinase: X792_05970.
- L-Glutamate <=> N-Acetyl-L-glutamate. Acetyl-CoA + L-Glutamate <=> CoA + N-Acetyl-L-glutamate (R00259, EC 2.3.1.1). Catalysed by amino-acid N-acetyltransferase: X792_02205; glutamate N-acetyltransferase / amino-acid N-acetyltransferase: X792_05840.
- N-Acetyl-L-glutamate <=> N-Acetyl-L-glutamate 5-phosphate. ATP + N-Acetyl-L-glutamate <=> ADP + N-Acetyl-L-glutamate 5-phosphate (R02649, EC 2.7.2.8). Catalysed by acetylglutamate kinase: X792_05845.
- 3-Phospho-D-glycerate <=> 3-Phospho-D-glyceroyl phosphate. ATP + 3-Phospho-D-glycerate <=> ADP + 3-Phospho-D-glyceroyl phosphate (R01512, EC 2.7.2.3). Catalysed by phosphoglycerate kinase: pgk (X792_03450).
- 3-Phospho-D-glycerate <=> 3-Phosphonooxypyruvate. 3-Phospho-D-glycerate + NAD+ <=> 3-Phosphonooxypyruvate + NADH + H+ (R01513, EC 1.1.1.95). Catalysed by D-3-phosphoglycerate dehydrogenase / 2-oxoglutarate reductase: X792_02920.
- 2-(2'-Methylthio)ethylmalic acid <=> 3-(2'-Methylthio)ethylmalic acid (R08620, EC 4.2.1.170). Catalysed by 3-isopropylmalate/(R)-2-methylmalate dehydratase large subunit: X792_02160, X792_03855.
- 2-Oxo-5-methylthiopentanoic acid <=> Homomethionine. 2-Oxo-5-methylthiopentanoic acid + L-Amino acid <=> Homomethionine + 2-Oxo acid (R08622, EC 2.6.1.-). Catalysed by branched-chain amino acid aminotransferase: X792_00045.
- 2-Phospho-D-glycerate <=> Phosphoenolpyruvate. 2-Phospho-D-glycerate <=> Phosphoenolpyruvate + H2O (R00658, EC 4.2.1.11). Catalysed by enolase 1/2/3: eno (X792_02890).
- 2-Phospho-D-glycerate <=> 3-Phospho-D-glycerate (R01518, EC 5.4.2.12). Catalysed by 2,3-bisphosphoglycerate-independent phosphoglycerate mutase: X792_03445, X792_08185.
- Ammonia <=> L-Glutamine. L-Glutamine + H2O <=> L-Glutamate + Ammonia (R00256, EC 3.5.1.2, 6.3.5.5). Catalysed by carbamoyl-phosphate synthase large subunit: X792_05515; carbamoyl-phosphate synthase small subunit: X792_05510; phosphoribosylformylglycinamidine synthase subunit PurQ / glutaminase: X792_01815.
- L-Proline <=> (S)-1-Pyrroline-5-carboxylate. L-Proline + NAD+ <=> (S)-1-Pyrroline-5-carboxylate + NADH + H+ (R01248, EC 1.5.1.2). Catalysed by pyrroline-5-carboxylate reductase: X792_01365.
- L-Proline <=> (S)-1-Pyrroline-5-carboxylate. L-Proline + NADP+ <=> (S)-1-Pyrroline-5-carboxylate + NADPH + H+ (R01251, EC 1.5.1.2). Catalysed by pyrroline-5-carboxylate reductase: X792_01365.
- Links 1-Acylglycerol and Glycerol. 1-Acylglycerol + H2O <=> Glycerol + Fatty acid (R01351, EC 3.1.1.23). Catalysed by acylglycerol lipase: X792_00920.
- Phosphatidate <=> CDP-diacylglycerol. CTP + Phosphatidate <=> Diphosphate + CDP-diacylglycerol (R01799, EC 2.7.7.41). Catalysed by phosphatidate cytidylyltransferase: X792_01785.
- 1,2-Diacyl-sn-glycerol <=> Phosphatidate. ATP + 1,2-Diacyl-sn-glycerol <=> ADP + Phosphatidate (R02240, EC 2.7.1.107). Catalysed by diacylglycerol kinase (ATP): X792_01990.
- ADP <=> ATP. ATP + NDP <=> ADP + Nucleoside triphosphate (R00331, EC 2.7.4.6). Catalysed by nucleoside-diphosphate kinase: X792_01890.
- L-Glutamate 5-semialdehyde <=> L-Glutamyl 5-phosphate. L-Glutamate 5-semialdehyde + Orthophosphate + NADP+ <=> L-Glutamyl 5-phosphate + NADPH + H+ (R03313, EC 1.2.1.41). Catalysed by glutamate-5-semialdehyde dehydrogenase: X792_06000.
- N-Acetyl-L-glutamate 5-semialdehyde <=> N-Acetyl-L-glutamate 5-phosphate. N-Acetyl-L-glutamate 5-semialdehyde + Orthophosphate + NADP+ <=> N-Acetyl-L-glutamate 5-phosphate + NADPH + H+ (R03443, EC 1.2.1.38). Catalysed by N-acetyl-gamma-glutamyl-phosphate reductase: argC (X792_08140).
- sn-Glycerol 3-phosphate <=> Glycerone phosphate. sn-Glycerol 3-phosphate + NAD+ <=> Glycerone phosphate + NADH + H+ (R00842, EC 1.1.1.94). Catalysed by glycerol-3-phosphate dehydrogenase (NAD(P)+): X792_06550.
- sn-Glycerol 3-phosphate <=> Glycerone phosphate. sn-Glycerol 3-phosphate + NADP+ <=> Glycerone phosphate + NADPH + H+ (R00844, EC 1.1.1.94). Catalysed by glycerol-3-phosphate dehydrogenase (NAD(P)+): X792_06550.
- sn-Glycerol 3-phosphate <=> 1-Acyl-sn-glycerol 3-phosphate. Acyl phosphate + sn-Glycerol 3-phosphate <=> 1-Acyl-sn-glycerol 3-phosphate + Orthophosphate (R12241, EC 2.3.1.275). Catalysed by acyl phosphate:glycerol-3-phosphate acyltransferase: X792_00040, X792_04395, X792_06545, X792_06785, X792_08065.
- D-Ribulose 5-phosphate <=> D-Xylulose 5-phosphate (R01529, EC 5.1.3.1). Catalysed by ribulose-phosphate 3-epimerase: X792_03120.
- 2-Polyprenyl-6-methoxy-1,4-benzoquinone <=> 2-Polyprenyl-3-methyl-6-methoxy-1,4-benzoquinone. 2-Polyprenyl-6-methoxy-1,4-benzoquinone + S-Adenosyl-L-methionine <=> 2-Polyprenyl-3-methyl-6-methoxy-1,4-benzoquinone + S-Adenosyl-L-homocysteine (R08774). Catalysed by demethylmenaquinone methyltransferase / 2-methoxy-6-polyprenyl-1,4-benzoquinol methylase: X792_01910, X792_01915.
- D-Fructose 6-phosphate <=> D-Fructose 1,6-bisphosphate. ATP + D-Fructose 6-phosphate <=> ADP + D-Fructose 1,6-bisphosphate (R00756, EC 2.7.1.11). Catalysed by 6-phosphofructokinase 2: X792_06300.
- D-Fructose 1,6-bisphosphate <=> Glycerone phosphate + D-Glyceraldehyde 3-phosphate (R01068, EC 4.1.2.13). Catalysed by fructose 1,6-bisphosphate aldolase/phosphatase: X792_05635.
- D-Glyceraldehyde 3-phosphate <=> Glycerone phosphate (R01015, EC 5.3.1.1). Catalysed by triosephosphate isomerase (TIM): tpiA (X792_03440).
- D-Glyceraldehyde 3-phosphate <=> 3-Phospho-D-glyceroyl phosphate. D-Glyceraldehyde 3-phosphate + Orthophosphate + NAD+ <=> 3-Phospho-D-glyceroyl phosphate + NADH + H+ (R01061, EC 1.2.1.12). Catalysed by glyceraldehyde 3-phosphate dehydrogenase (phosphorylating): gapA (X792_02875).
- D-Glyceraldehyde 3-phosphate + D-Fructose 6-phosphate <=> D-Erythrose 4-phosphate + D-Xylulose 5-phosphate. D-Fructose 6-phosphate + D-Glyceraldehyde 3-phosphate <=> D-Erythrose 4-phosphate + D-Xylulose 5-phosphate (R01067, EC 2.2.1.1). Catalysed by transketolase: X792_03130.
- D-Glyceraldehyde 3-phosphate + Sedoheptulose 7-phosphate <=> D-Xylulose 5-phosphate + D-Ribose 5-phosphate. Sedoheptulose 7-phosphate + D-Glyceraldehyde 3-phosphate <=> D-Ribose 5-phosphate + D-Xylulose 5-phosphate (R01641, EC 2.2.1.1). Catalysed by transketolase: X792_03130.
- D-Ribose 5-phosphate <=> 5-Phospho-alpha-D-ribose 1-diphosphate. ATP + D-Ribose 5-phosphate <=> AMP + 5-Phospho-alpha-D-ribose 1-diphosphate (R01049, EC 2.7.6.1). Catalysed by ribose-phosphate pyrophosphokinase: X792_02095.
- D-Ribose 5-phosphate <=> D-Ribulose 5-phosphate (R01056, EC 5.3.1.6). Catalysed by ribose 5-phosphate isomerase B: X792_03125.
- D-Glyceraldehyde 3-phosphate + Sedoheptulose 7-phosphate <=> D-Erythrose 4-phosphate + D-Fructose 6-phosphate. Sedoheptulose 7-phosphate + D-Glyceraldehyde 3-phosphate <=> D-Erythrose 4-phosphate + D-Fructose 6-phosphate (R08575, EC 2.2.1.2). Catalysed by transaldolase: X792_06605.
- D-Fructose 6-phosphate <=> D-Fructose 1,6-bisphosphate. D-Fructose 1,6-bisphosphate + H2O <=> D-Fructose 6-phosphate + Orthophosphate (R00762, EC 3.1.3.11). Catalysed by fructose 1,6-bisphosphate aldolase/phosphatase: X792_05635.
- Indole <=> L-Tryptophan. L-Serine + Indole <=> L-Tryptophan + H2O (R00674, EC 4.2.1.20). Catalysed by tryptophan synthase alpha chain: X792_06945; tryptophan synthase beta chain: X792_06940; tryptophan synthase beta chain: X792_04755.
- Prephenate <=> 3-(4-Hydroxyphenyl)pyruvate. Prephenate + NAD+ <=> 3-(4-Hydroxyphenyl)pyruvate + CO2 + NADH + H+ (R01728, EC 1.3.1.12). Catalysed by prephenate dehydrogenase: X792_02220.
- Isocitrate <=> 2-Oxoglutarate. Isocitrate + NAD+ <=> 2-Oxoglutarate + CO2 + NADH + H+ (R00709, EC 1.1.1.41). Catalysed by isocitrate dehydrogenase (NAD+): X792_02170.
- (S)-Malate <=> Fumarate. (S)-Malate <=> Fumarate + H2O (R01082, EC 4.2.1.2). Catalysed by fumarate hydratase subunit alpha: X792_02185; fumarate hydratase subunit beta: X792_02190.
- alpha-D-Glucose 6-phosphate <=> beta-D-Glucose 6-phosphate (R02739, EC 5.3.1.9). Catalysed by glucose/mannose-6-phosphate isomerase: X792_02465.
- alpha-D-Glucose 6-phosphate <=> beta-D-Fructose 6-phosphate (R02740, EC 5.3.1.9). Catalysed by glucose/mannose-6-phosphate isomerase: X792_02465.
- alpha-D-Glucose 6-phosphate <=> D-Fructose 6-phosphate (R13199, EC 5.3.1.9). Catalysed by glucose/mannose-6-phosphate isomerase: X792_02465.
- D-Glucose 6-phosphate <=> D-Glucose. ATP + D-Glucose <=> ADP + D-Glucose 6-phosphate (R00299, EC 2.7.1.2). Catalysed by glucokinase: X792_00250.
- D-Glucose 6-phosphate <=> D-Fructose 6-phosphate (R00771, EC 5.3.1.9). Catalysed by glucose/mannose-6-phosphate isomerase: X792_02465.
- D-Glucose 6-phosphate <=> 1D-myo-Inositol 3-phosphate (R07324, EC 5.5.1.4). Catalysed by myo-inositol-1-phosphate synthase: X792_04465.
- L-Threonine <=> Glycine. L-Threonine <=> Glycine + Acetaldehyde (R00751, EC 4.1.2.48). Catalysed by threonine aldolase: X792_00940.
- Aminofructose 6-phosphate <=> Iminoerythrose 4-phosphate. Aminofructose 6-phosphate + D-Ribose 5-phosphate <=> Iminoerythrose 4-phosphate + Sedoheptulose 7-phosphate (R06590, EC 2.2.1.1). Catalysed by transketolase: X792_03130.
- AMP <=> ADP. ATP + AMP <=> 2 ADP (R00127, EC 2.7.4.3). Catalysed by adenylate kinase: X792_02395.
- IMP <=> 1-(5'-Phosphoribosyl)-5-formamido-4-imidazolecarboxamide. IMP + H2O <=> 1-(5'-Phosphoribosyl)-5-formamido-4-imidazolecarboxamide (R01127, EC 3.5.4.10). Catalysed by phosphoribosylaminoimidazolecarboxamide formyltransferase / IMP cyclohydrolase: purH (X792_06650).
- IMP <=> Xanthosine 5'-phosphate. IMP + NAD+ + H2O <=> Xanthosine 5'-phosphate + NADH + H+ (R01130, EC 1.1.1.205). Catalysed by IMP dehydrogenase: X792_01845.
- Xanthosine 5'-phosphate <=> Xanthine. Xanthosine 5'-phosphate + Diphosphate <=> Xanthine + 5-Phospho-alpha-D-ribose 1-diphosphate (R02142, EC 2.4.2.8). Catalysed by hypoxanthine phosphoribosyltransferase: X792_03470, X792_03685.
- Xanthosine 5'-phosphate <=> Xanthosine. Xanthosine 5'-phosphate + H2O <=> Xanthosine + Orthophosphate (R02719, EC 3.1.3.5). Catalysed by 5'/3'-nucleotidase: X792_03710.
- 5-Phosphoribosylamine <=> 5-Phospho-alpha-D-ribose 1-diphosphate. 5-Phosphoribosylamine + Diphosphate + L-Glutamate <=> L-Glutamine + 5-Phospho-alpha-D-ribose 1-diphosphate + H2O (R01072, EC 2.4.2.14). Catalysed by amidophosphoribosyltransferase: X792_06635.
- L-Leucine <=> 4-Methyl-2-oxopentanoate. L-Leucine + 2-Oxoglutarate <=> 4-Methyl-2-oxopentanoate + L-Glutamate (R01090, EC 2.6.1.42). Catalysed by branched-chain amino acid aminotransferase: X792_00045.
- beta-D-Glucose <=> beta-D-Glucose 6-phosphate. ATP + beta-D-Glucose <=> ADP + beta-D-Glucose 6-phosphate (R01600, EC 2.7.1.2). Catalysed by glucokinase: X792_00250.
- Apo-[acyl-carrier protein] <=> Acyl-carrier protein. CoA + Apo-[acyl-carrier protein] <=> Adenosine 3',5'-bisphosphate + Acyl-carrier protein (R01625, EC 2.7.8.7). Catalysed by holo-[acyl-carrier protein] synthase: acpS (X792_02145).
- alpha-D-Glucose <=> alpha-D-Glucose 6-phosphate. ATP + alpha-D-Glucose <=> ADP + alpha-D-Glucose 6-phosphate (R01786, EC 2.7.1.2). Catalysed by glucokinase: X792_00250.
- N-Acetylornithine <=> N-Acetyl-L-glutamate 5-semialdehyde. N-Acetylornithine + 2-Oxoglutarate <=> N-Acetyl-L-glutamate 5-semialdehyde + L-Glutamate (R02283, EC 2.6.1.11). Catalysed by acetylornithine/N-succinyldiaminopimelate aminotransferase: X792_05850.
- 5-Phosphoribosylamine <=> 5'-Phosphoribosylglycinamide. ATP + 5-Phosphoribosylamine + Glycine <=> ADP + Orthophosphate + 5'-Phosphoribosylglycinamide (R04144, EC 6.3.4.13). Catalysed by phosphoribosylamine---glycine ligase: X792_03905.
- 5'-Phosphoribosylglycinamide <=> 5'-Phosphoribosyl-N-formylglycinamide. 10-Formyltetrahydrofolate + 5'-Phosphoribosylglycinamide <=> Tetrahydrofolate + 5'-Phosphoribosyl-N-formylglycinamide (R04325, EC 2.1.2.2). Catalysed by phosphoribosylglycinamide formyltransferase 1: X792_03290.
- 5'-Phosphoribosyl-N-formylglycinamide <=> 2-(Formamido)-N1-(5'-phosphoribosyl)acetamidine. ATP + 5'-Phosphoribosyl-N-formylglycinamide + L-Glutamine + H2O <=> ADP + Orthophosphate + 2-(Formamido)-N1-(5'-phosphoribosyl)acetamidine + L-Glutamate (R04463, EC 6.3.5.3). Catalysed by phosphoribosylformylglycinamidine synthase subunit PurQ / glutaminase: X792_01815; phosphoribosylformylglycinamidine synthase subunit PurSL: X792_01820.
- 2-(Formamido)-N1-(5'-phosphoribosyl)acetamidine <=> Aminoimidazole ribotide. ATP + 2-(Formamido)-N1-(5'-phosphoribosyl)acetamidine <=> ADP + Orthophosphate + Aminoimidazole ribotide (R04208, EC 6.3.3.1). Catalysed by phosphoribosylformylglycinamidine cyclo-ligase: X792_06640.
- 5-Carboxyamino-1-(5-phospho-D-ribosyl)imidazole <=> 1-(5-Phospho-D-ribosyl)-5-amino-4-imidazolecarboxylate (R07405, EC 5.4.99.18). Catalysed by 5-(carboxyamino)imidazole ribonucleotide mutase: X792_03910.
- 1-(5-Phospho-D-ribosyl)-5-amino-4-imidazolecarboxylate <=> 1-(5'-Phosphoribosyl)-5-amino-4-(N-succinocarboxamide)-imidazole. ATP + 1-(5-Phospho-D-ribosyl)-5-amino-4-imidazolecarboxylate + L-Aspartate <=> ADP + Orthophosphate + 1-(5'-Phosphoribosyl)-5-amino-4-(N-succinocarboxamide)-imidazole (R04591, EC 6.3.2.6). Catalysed by phosphoribosylaminoimidazole-succinocarboxamide synthase: X792_03920.
- 1-(5'-Phosphoribosyl)-5-amino-4-(N-succinocarboxamide)-imidazole <=> 1-(5'-Phosphoribosyl)-5-amino-4-imidazolecarboxamide. 1-(5'-Phosphoribosyl)-5-amino-4-(N-succinocarboxamide)-imidazole <=> Fumarate + 1-(5'-Phosphoribosyl)-5-amino-4-imidazolecarboxamide (R04559, EC 4.3.2.2). Catalysed by adenylosuccinate lyase: X792_03915.
- 1-(5'-Phosphoribosyl)-5-amino-4-imidazolecarboxamide <=> 1-(5'-Phosphoribosyl)-5-formamido-4-imidazolecarboxamide. 10-Formyltetrahydrofolate + 1-(5'-Phosphoribosyl)-5-amino-4-imidazolecarboxamide <=> Tetrahydrofolate + 1-(5'-Phosphoribosyl)-5-formamido-4-imidazolecarboxamide (R04560, EC 2.1.2.3). Catalysed by phosphoribosylaminoimidazolecarboxamide formyltransferase / IMP cyclohydrolase: purH.
- 2-Octaprenyl-6-methoxy-1,4-benzoquinone <=> 2-Octaprenyl-3-methyl-6-methoxy-1,4-benzoquinone. 2-Octaprenyl-6-methoxy-1,4-benzoquinone + S-Adenosyl-L-methionine <=> 2-Octaprenyl-3-methyl-6-methoxy-1,4-benzoquinone + S-Adenosyl-L-homocysteine (R04990). Catalysed by demethylmenaquinone methyltransferase / 2-methoxy-6-polyprenyl-1,4-benzoquinol methylase: X792_01910, X792_01915.

Other genes on the map:
- X792_02635: phosphate acyltransferase [K03621; EC 2.3.1.274]

Modules complete in this genome:
- Lysine biosynthesis, DAP aminotransferase pathway, aspartate => lysine (M00527)
- Valine/isoleucine biosynthesis, pyruvate => valine / 2-oxobutanoate => isoleucine (M00019)
- Cysteine biosynthesis, serine => cysteine (M00021)
- Leucine biosynthesis, 2-oxoisovalerate => 2-oxoisocaproate (M00432)
